One subsystem of AGORA2 Staphylococcus aureus subsp aureus IS 250, a genome-scale metabolic model of Staphylococcus aureus subsp aureus IS 250, version 2.01: 7 reactions and 7 genes.

- Formate + Nicotinamide adenine dinucleotide → Carbon dioxide + Nicotinamide adenine dinucleotide - reduced in the cytosol. Formate Dehydrogenase (EC 1.2.1.2), encoded by IS250_RS00090.
- Carbon dioxide + glycolaldehyde → proton + 3-hydroxypyruvate in the cytosol. Glycoaldehyde:CO2 ligase (EC 4.1.1.40), no gene assigned.
- Oxidized ferredoxin + 2 L-glutamate ⇌ 2-Oxoglutarate + Reduced ferredoxin + L-glutamine in the cytosol. glu-L[c]:ferredoxin oxidoreductase (transaminating) (EC 1.4.7.1), encoded by 904789.3.1867_5.peg.
- glyoxylate + Water + Nicotinamide adenine dinucleotide → 2 proton + Nicotinamide adenine dinucleotide - reduced + oxalate(2-) in the cytosol. Glyoxylate Oxidase, encoded by IS250_RS06685.
- glyoxylate + proton + Nicotinamide adenine dinucleotide - reduced → glycolate + Nicotinamide adenine dinucleotide in the cytosol. Glycolate dehydrogenase (NAD) (EC 1.1.1.26), encoded by (IS250_RS08180 or IS250_RS01625) and (IS250_RS01625 or IS250_RS08180).
- glyoxylate + proton + Nicotinamide adenine dinucleotide phosphate - reduced → glycolate + Nicotinamide adenine dinucleotide phosphate in the cytosol. Glycolate Dehydrogenase (NADP) (EC 1.1.1.79), encoded by (IS250_RS08180 or IS250_RS01625) and (IS250_RS08180 or IS250_RS01625).
- 2-phosphonatoglycolate(3-) + Water → glycolate + hydrogenphosphate in the cytosol. Phosphoglycolate Phosphatase (EC 3.1.3.18), encoded by IS250_RS06215 or IS250_RS08255.

Subsystem: Glyoxylate and dicarboxylate metabolism